One subsystem of AGORA2 Bacillus cereus VD169, a genome-scale metabolic model of Bacillus cereus VD169, version 2.01: 18 reactions and 31 genes.

reaction | equation | compartment | EC | gene rule | PMID
L-aspartate oxidase | L-aspartate + H2O + O2 → Hydrogen peroxide + Ammonium + Oxaloacetate | cytosol | 1.4.3.16 | IKA_RS20930 or WP_001138531.1 | -
L-aspartate oxidase | L-aspartate + Fumarate → H+ + Iminoaspartate + Succinate | cytosol | 1.4.3.16 | - | -
quinolinate synthase | Dihydroxyacetone phosphate + Iminoaspartate → 2 H2O + phosphate + quinolinate(2-) | cytosol | 4.1.99.- | 1053241.3.4136.peg | -
Nicotinate-Nucleotide Diphosphorylase (Carboxylating) | 2 H+ + 5-Phospho-alpha-D-ribose 1-diphosphate + quinolinate(2-) → CO2 + Nicotinate D-ribonucleotide + Diphosphate | cytosol | 2.4.2.19 | 1053241.3.4137.peg | -
Nicotinate-Nucleotide Adenylyltransferase | ATP + H+ + Nicotinate D-ribonucleotide → Deamino-NAD+ + Diphosphate | cytosol | 2.7.7.1, 2.7.7.18 | 1053241.3.4042_4.peg | -
NAD synthase (nh3) | ATP + Deamino-NAD+ + Ammonium → AMP + H+ + NAD+ + Diphosphate | cytosol | 6.3.1.5, 6.3.5.1 | 1053241.3.1763.peg | -
Nicotinate-nucleotide dimethylbenzimidazole phosphoribosyltransferase | 5,6-Dimethylbenzimidazole + Nicotinate D-ribonucleotide → N1-(5-Phospho-alpha-D-ribosyl)-5,6-dimethylbenzimidazole + H+ + Nicotinate | cytosol | 2.4.2.21 | - | -
NAPRTase | H+ + Nicotinate + 5-Phospho-alpha-D-ribose 1-diphosphate → Nicotinate D-ribonucleotide + Diphosphate | cytosol | 2.4.2.11 | WP_000658370.1 or IKA_RS02530 or IKA_RS22405 or WP_000150185.1 | -
Nicotinate D-Ribonucleotide Phosphohydrolase | H2O + Nicotinate D-ribonucleotide → Nicotinate D-ribonucleoside + phosphate | cytosol | 3.1.3.-, 3.1.3.5 | IKA_RS19250 or IKA_RS14455 | -
nucleotide phosphatase | H+ + Nicotinate + alpha-D-Ribose 1-phosphate ⇌ Nicotinate D-ribonucleoside + phosphate | cytosol | 2.4.2.1 | (IKA_RS06805 or IKA_RS19180 or IKA_RS23690 or IKA_RS26815) or (WP_000110703.1 or WP_001078446.1) | -
Nicotinamide-D-Ribonucleotide Amidohydrolase | H2O + NMN ⇌ Ammonium + Nicotinate D-ribonucleotide | cytosol | 3.5.1.42 | IKA_RS15180 or WP_000768744.1 or WP_000844676.1 or IKA_RS14030 or IKA_RS12580 or WP_000346251.1 | -
L-aspartate oxidase | L-aspartate + O2 → Hydrogen peroxide + H+ + Iminoaspartate | cytosol | 1.4.3.16 | 1053241.3.4138.peg | -
NAD Kinase | ATP + NAD+ → ADP + H+ + NADP+ | cytosol | 2.7.1.23 | IKA_RS05525 or WP_000673193.1 | -
NAD kinase (dTTP) | dTTP + NAD+ → dTDP + H+ + NADP+ | cytosol | 2.7.1.23 | IKA_RS05525 or WP_000673193.1 | -
nicotinamide-nucleotide adenylyltransferase | ATP + H+ + NMN → NAD+ + Diphosphate | cytosol | 2.7.7.1, 2.7.7.18 | IKA_RS20115 or IKA_RS20445 | -
NMN phosphatase | ADP + H+ + NMN → ATP + N-Ribosylnicotinamide | cytosol | 3.1.3.2 | IKA_RS17745 | -
Purine-Nucleoside Phosphorylase | phosphate + N-Ribosylnicotinamide ⇌ H+ + Nicotinamide + alpha-D-Ribose 1-phosphate | cytosol | 2.4.2.-, 2.4.2.1 | (IKA_RS26815 or IKA_RS23690 or IKA_RS19180 or IKA_RS06805) or IKA_RS19180 or (WP_001078446.1 or WP_000110703.1) | -
nicotinamidase | H2O + Nicotinamide → Nicotinate + Ammonium | cytosol | 3.5.1.19 | IKA_RS10175 | -

Genes: IKA_RS20930, WP_001138531.1, 1053241.3.4138.peg, IKA_RS05525, WP_000673193.1, 1053241.3.1763.peg, WP_000658370.1, IKA_RS02530, IKA_RS22405, WP_000150185.1, IKA_RS20115, IKA_RS20445, IKA_RS17745, IKA_RS10175, 1053241.3.4042_4.peg, 1053241.3.4137.peg, IKA_RS06805, IKA_RS19180, IKA_RS23690, IKA_RS26815, WP_000110703.1, WP_001078446.1, IKA_RS19250, IKA_RS14455, 1053241.3.4136.peg, IKA_RS15180, WP_000768744.1, WP_000844676.1, IKA_RS14030, IKA_RS12580, WP_000346251.1

Subsystem: NAD metabolism